One subsystem of FNEB6-bin-4 (celawson87/reverseEcology), a genome-scale metabolic model of an organism or community that the file does not name: 16 reactions and 22 genes.
The model file names no subsystems; reactions are grouped by the subsystem or pathway that their identifiers have in BiGG, VMH, KEGG or MetaCyc, so a group may be only a fragment of its pathway.

1. N-Acetyl-L-aspartate amidohydrolase, EC 3.5.1.15
   H2O + N-Acetyl-L-aspartate <-> Acetate + L-Aspartate  (cytosol)
   Genes: FNEB6-bin-4_CDS_3616

2. L-Aspartic acid:oxygen oxidoreductase (deaminating), EC 1.4.3.16, 1.4.3.2
   H2O + O2 + L-Aspartate -> NH3 + H2O2 + Oxaloacetate  (cytosol)
   Genes: FNEB6-bin-4_CDS_3570

3. L-Aspartate:2-oxoglutarate aminotransferase, EC 2.6.1.1
   2-Oxoglutarate + L-Aspartate <-> L-Glutamate + Oxaloacetate  (cytosol)
   Genes: FNEB6-bin-4_CDS_4380 or FNEB6-bin-4_CDS_3765

4. L glutamine D fructose 6 phosphate isomerase deaminating, EC 2.6.1.16
   L-Glutamine + D-fructose-6-phosphate <-> L-Glutamate + D-Glucosamine phosphate  (cytosol)
   Genes: FNEB6-bin-4_CDS_3209

5. S 1 pyrroline 5 carboxylate NAD oxidoreductase, EC 1.5.1.12
   2 H2O + NAD + 1-Pyrroline-5-carboxylate <-> NADH + L-Glutamate + H+  (cytosol)
   Genes: FNEB6-bin-4_CDS_2823

6. 4-Aminobutanoate:2-oxoglutarate aminotransferase, EC 2.6.1.19
   2-Oxoglutarate + GABA <-> L-Glutamate + 4-Oxobutanoate  (cytosol)
   Genes: FNEB6-bin-4_CDS_2869 or FNEB6-bin-4_CDS_4160

7. L-Glutamate:ammonia ligase (ADP-forming), EC 6.3.1.2
   ATP + NH3 + L-Glutamate -> ADP + Phosphate + L-Glutamine + H+  (cytosol)
   Genes: FNEB6-bin-4_CDS_3996 or FNEB6-bin-4_CDS_2697 or FNEB6-bin-4_CDS_3994

8. L-Glutamate:NADP+ oxidoreductase (transaminating), EC 1.4.1.13
   NADP + 2 L-Glutamate <-> NADPH + 2-Oxoglutarate + L-Glutamine + H+  (cytosol)
   Genes: FNEB6-bin-4_CDS_3891 and FNEB6-bin-4_CDS_3890

9. L glutamate 1 carboxy lyase 4 aminobutanoate forming, EC 4.1.1.15
   L-Glutamate + H+ -> CO2 + GABA  (cytosol)
   Genes: FNEB6-bin-4_CDS_4657 or FNEB6-bin-4_CDS_4062

10. Succinate-semialdehyde:NAD+ oxidoreductase, EC 1.2.1.16, 1.2.1.24
   H2O + NAD + 4-Oxobutanoate -> NADH + Succinate + 2 H+  (cytosol)
   Genes: FNEB6-bin-4_CDS_4264

11. L-Citrulline:L-aspartate ligase (AMP-forming), EC 6.3.4.5
   ATP + L-Aspartate + Citrulline <-> PPi + AMP + 2 H+ + L-Argininosuccinate  (cytosol)
   Genes: FNEB6-bin-4_CDS_3818

12. 2 Nomega L argininosuccinate arginine lyase fumarate forming, EC 4.3.2.1
   L-Argininosuccinate <-> L-Arginine + Fumarate  (cytosol)
   Genes: FNEB6-bin-4_CDS_3817

13. L-Aspartate ammonia-lyase, EC 3.5.1.38, 4.3.1.1
   L-Aspartate <-> NH3 + Fumarate  (cytosol)
   Genes: FNEB6-bin-4_CDS_4125

14. Carbon dioxide ammonia ligase ADP forming carbamate phosphorylating, EC 6.3.4.16, 6.3.4.16-
   H2O + 2 ATP + CO2 + NH3 <-> 2 ADP + Phosphate + 3 H+ + Carbamoylphosphate  (cytosol)
   Genes: FNEB6-bin-4_CDS_5038

15. L-Alanine:NAD+ oxidoreductase (deaminating), EC 1.4.1.1
   H2O + NAD + L-Alanine <-> NADH + NH3 + Pyruvate + H+  (cytosol)
   Genes: FNEB6-bin-4_CDS_4166

16. L-Asparagine amidohydrolase, EC 3.5.1.1, 3.5.1.38
   H2O + L-Asparagine -> NH3 + L-Aspartate  (cytosol)
   Genes: FNEB6-bin-4_CDS_4323

Subsystem: Alanine, aspartate and glutamate metabolism